# Riboflavin metabolism - Azospirillum sp. TSA2s
KEGG pathway azp00740
Organism: Azospirillum sp. TSA2s (Prokaryotes > Bacteria > Alphaproteobacteria > Azospirillum)
Derived from the reference map by orthology, which does not show that the pathway is active here.
Only part of this genome's gene assignments is listed here.
Class: Metabolism > Metabolism of cofactors and vitamins

## Reactions
* GTP => 2,5-Diamino-6-(5-phospho-D-ribosylamino)pyrimidin-4(3H)-one. GTP + 4 H2O <=> Formate + 2,5-Diamino-6-(5-phospho-D-ribosylamino)pyrimidin-4(3H)-one + 2 Orthophosphate (R00425, EC 3.5.4.25). Catalysed by GTP cyclohydrolase II: ribA (E6C67_28890); 3,4-dihydroxy 2-butanone 4-phosphate synthase / GTP cyclohydrolase II: ribB (E6C67_15900), ribB (E6C67_32280).
* 2,5-Diamino-6-(5-phospho-D-ribosylamino)pyrimidin-4(3H)-one => 5-Amino-6-(5'-phosphoribosylamino)uracil. 2,5-Diamino-6-(5-phospho-D-ribosylamino)pyrimidin-4(3H)-one + H2O <=> 5-Amino-6-(5'-phosphoribosylamino)uracil + Ammonia (R03459, EC 3.5.4.26). Catalysed by diaminohydroxyphosphoribosylaminopyrimidine deaminase / 5-amino-6-(5-phosphoribosylamino)uracil reductase: ribD (E6C67_32290).
* 5-Amino-6-(5'-phosphoribosylamino)uracil => 5-Amino-6-(5'-phospho-D-ribitylamino)uracil. 5-Amino-6-(5'-phospho-D-ribitylamino)uracil + NADP+ <=> 5-Amino-6-(5'-phosphoribosylamino)uracil + NADPH + H+ (R03458, EC 1.1.1.193). Catalysed by diaminohydroxyphosphoribosylaminopyrimidine deaminase / 5-amino-6-(5-phosphoribosylamino)uracil reductase: ribD.
* D-Ribulose 5-phosphate => L-3,4-Dihydroxybutan-2-one 4-phosphate. D-Ribulose 5-phosphate <=> L-3,4-Dihydroxybutan-2-one 4-phosphate + Formate (R07281, EC 4.1.99.12). Catalysed by 3,4-dihydroxy 2-butanone 4-phosphate synthase: ribB (E6C67_27340); 3,4-dihydroxy 2-butanone 4-phosphate synthase / GTP cyclohydrolase II: ribB.
* Dimethylallyl diphosphate => Dimethylallyl phosphate. Dimethylallyl diphosphate + H2O <=> Dimethylallyl phosphate + Orthophosphate (R12896, EC 3.6.1.-). Catalysed by ADP-ribose diphosphatase: E6C67_25405.
